AGORA2 Enterococcus faecalis B4411, a genome-scale metabolic model of Enterococcus faecalis B4411: subsystems with one or two reactions

Benzoate degradation
- 2-Hydroxymuconate ⇌ 4-Oxalocrotonate in the cytosol. 4-oxalocrotonate tautomerase (EC 5.3.2.6), encoded by SQI_RS19140.
- 2-Carboxy-2,5-dihydro-5-oxofuran-2-acetate + H+ → 5-Oxo-4,5-dihydrofuran-2-acetate + CO2 in the cytosol. 4-carboxymuconolactone decarboxylase (EC 4.1.1.44), encoded by SQI_RS19770.

Vitamin B6 metabolism
- H2O + O-Phospho-4-hydroxy-L-threonine → 4-Hydroxy-L-threonine + phosphate in the cytosol. 4-Hydroxy-L-threonine synthase (EC 4.2.3.1), encoded by SQI_RS17240.
- ATP + Pyridoxal → ADP + H+ + Pyridoxal 5-phosphate in the cytosol. Pyridoxal Kinase (EC 2.7.1.35), no gene assigned.

Aminobenzoate degradation
- 4-nitrophenyl phosphate(2-) + H2O → H+ + phosphate + 4-Hydroxynitrobenzene, p-Nitrophenol in the cytosol. 4-Nitrophenyl phosphate phosphohydrolase (EC 3.1.3.1, 3.1.3.2, 3.1.3.41), encoded by SQI_RS04265.

Ascorbate and aldarate metabolism
- L-ascorbate-6-phosphate + H2O → 3-keto-L-gulonate-6-phosphate + H+ in the cytosol. L-ascorbate 6-phosphate lactonase (EC 3.1.1.-), encoded by SQI_RS11285.

Beta-alanine metabolism
- L-aspartate + H+ → beta-alanine + CO2 in the cytosol. Aspartate 1-Decarboxylase (EC 4.1.1.11, 4.1.1.15), encoded by 1157406.3.2180.peg.

Biotin metabolism
- Holocarboxylase (biotin covalent bound to Lys residue of apoC) + ATP + Bicarbonate → ADP + Carboxybiotin-carboxyl-carrier protein + H+ + phosphate in the cytosol. biotin-carboxyl-carrier-protein:carbon-dioxide ligase (ADP-forming), encoded by SQI_RS19235 and SQI_RS19225 and unknown gene and SQI_RS05505.

Nucleotide sugar metabolism
- dTTP + D-Glucose 1-phosphate + H+ → dTDP-glucose(2-) + Diphosphate in the cytosol. Glucose-1-Phosphate Thymidylyltransferase (EC 2.7.7.24), encoded by SQI_RS16410.
- dTDP-glucose(2-) → dTDP-4-dehydro-6-deoxy-alpha-D-glucose(2-) + H2O in the cytosol. DTDPglucose 4, 6-Dehydratase (EC 4.2.1.46), encoded by SQI_RS16315 or SQI_RS16400.

Heparan sulfate degradation
- H2O + Lactulose → D-Fructose + D-Galactose in the cytosol. B-galactosidase (Lactulose), encoded by 1157406.3.1183_15.peg or 1157406.3.2174_15.peg or 1157406.3.2890_12.peg.

tRNA Charging
- L-Glutamyl-tRNA(Glu) + H+ + NADPH → L-Glutamate 1-semialdehyde + NADP+ + tRNA (Glu) in the cytosol. glutamyl-tRNA reductase (EC 1.2.1.70), no gene assigned.
- ATP + L-glutamate + tRNA (Glu) → AMP + L-Glutamyl-tRNA(Glu) + Diphosphate in the cytosol. Glutamyl-tRNA synthetase (EC 6.1.1.17), encoded by SQI_RS06175.

Tetrahydrobiopterin metabolism
- GTP + H2O → 7,8-dihydroneopterin 3-triphosphate(4-) + Formate + H+ in the cytosol. GTP Cyclohydrolase I (EC 3.5.4.16), encoded by 1157406.3.308_1.peg.

Miscellaneous
- CO2 + H2O ⇌ H+ + Bicarbonate in the cytosol. Carboxylic Acid Dissociation (EC 4.2.1.1), no gene assigned.

Selenoamino acid metabolism
- H2O + selenomethionine ⇌ 2-Oxobutanoate + Methaneselenol + Ammonium in the cytosol. Cystathionine Gamma-Lyase (EC 4.4.1.1), encoded by 1157406.3.607.peg.
- ATP + H2O + Selenide → AMP + phosphate + Selenophosphate in the cytosol. Selenophosphate Synthase (EC 2.7.9.3), encoded by SQI_RS17780.

Biosynthesis of siderophore group nonribosomal peptides
- H2O + Isochorismate → 2,3-Dihydro-2,3-dihydroxybenzoate + Pyruvate in the cytosol. isochorismatase (EC 3.3.2.1), encoded by SQI_RS04830.

Unassigned
- H+ + Oxaloacetate → CO2 + Pyruvate in the cytosol. Oxaloacetate Decarboxylase (EC 1.1.1.38, 1.1.1.40, 4.1.1.-, 4.1.1.3), encoded by SQI_RS05895 or SQI_RS05935 or SQI_RS05930 or SQI_RS05890.
- ATP + D-glycerate → 3-Phospho-D-glycerate + ADP + H+ in the cytosol. ATP:(R)-Glycerate 3-Phosphotransferase Ec:2.7.1.31, encoded by SQI_RS18140.

Oxidative phosphorylation
- H2O + Diphosphate → H+ + 2 phosphate in the cytosol. Inorganic Diphosphatase (EC 3.6.1.1), encoded by SQI_RS13635.

Lipoate metabolism
- ATP + Lipoate ⇌ lipoyl-AMP(1-) + Diphosphate in the cytosol. RE1944 (EC 2.3.1.65), encoded by SQI_RS08925 or SQI_RS18575.

Lipopolysaccharide biosynthesis
- dTDP-4-dehydro-6-deoxy-L-mannose(2-) + H+ + NADPH ⇌ dTDP-L-rhamnose + NADP+ in the cytosol. dTDP-4-dehydrorhamnose reductase, reversible (EC 1.1.1.133), encoded by SQI_RS16395.

Others
- H2O + Peptide-L-methionine + Oxidized thioredoxin ⇌ Peptide-L-methionine (R)-S-oxide + Reduced thioredoxin in the cytosol. Peptide-methionine thioredoxin-disulfide S-oxidoreductase, encoded by SQI_RS05160.

Sulfur metabolism
- H+ + NADPH + Oxidized thioredoxin ⇌ NADP+ + Reduced thioredoxin in the cytosol. Thioredoxin reductase (EC 1.8.1.9), encoded by SQI_RS12330 or SQI_RS19340.